267212.13 (emmamglass/ProbioticsAndWomensHealth): Fatty acid elongation
Organism: Neisseria bacilliformis
7 reactions and 1 gene.
The model file names no subsystems; reactions are grouped by the subsystem or pathway that their identifiers have in BiGG, VMH, KEGG or MetaCyc, so a group may be only a fragment of its pathway.
Identifiers like dex:HWD60_13890 are KEGG genes, often of other species, which seem to stand in for this genome's matching genes.

- (S)-Hydroxyoctanoyl-CoA <=> (2E)-Octenoyl-CoA + H2O in the cytosol. Enoyl-Coa Hydratase (C8:0) (EC 4.2.1.17, 4.2.1.74), encoded by dex:HWD60_13890.
- (S)-Hydroxyhexanoyl-CoA <=> (2E)-Hexenoyl-CoA + H2O in the cytosol. Enoyl-Coa Hydratase (C6:0) (EC 4.2.1.-, 4.2.1.17, 4.2.1.74), encoded by dex:HWD60_13890.
- (S)-3-Hydroxytetradecanoyl-CoA <=> (2E)-Tetradecenoyl-CoA + H2O in the cytosol. Enoyl-Coa Hydratase (C14:0) (EC 4.2.1.17, 4.2.1.74), encoded by dex:HWD60_13890.
- (S)-3-Hydroxydodecanoyl-CoA <=> (2E)-Dodecenoyl-CoA + H2O in the cytosol. Enoyl-Coa Hydratase (C12:0) (EC 4.2.1.17, 4.2.1.74), encoded by dex:HWD60_13890.
- (S)-Hydroxydecanoyl-CoA <=> (2E)-Decenoyl-CoA + H2O in the cytosol. Enoyl-Coa Hydratase (C10:0) (EC 4.2.1.17, 4.2.1.74), encoded by dex:HWD60_13890.
- (S)-3-Hydroxyacyl-CoA <=> trans-2-Enoyl-CoA + H2O in the cytosol. (3S)-3-Hydroxyacyl-CoA hydro-lyase (EC 4.2.1.-, 4.2.1.134, 4.2.1.17), encoded by dex:HWD60_13890.
- (S)-3-Hydroxyhexadecanoyl-CoA <=> (2E)-Hexadecenoyl-CoA + H2O in the cytosol. Enoyl-Coa Hydratase (C16:0) (EC 4.2.1.17, 4.2.1.74), encoded by dex:HWD60_13890.